Cardiolipin Biosynthesis CL(18:1(9Z)/16:0/14:0/20:5(5Z,8Z,11Z,14Z,17Z)) (SMP0651930)

Organism: Rattus norvegicus
Category: Metabolite Pathway / Metabolic
Propagated by homology from SMP0214049

Description
Cardiolipin (CL) is an important component of the inner mitochondrial membrane where it constitutes about 20% of the total lipid composition. It is essential for the optimal function of numerous enzymes that are involved in mitochondrial energy metabolism (Wikipedia). Cardiolipin biosynthesis occurs mainly in the mitochondria, but there also exists an alternative synthesis route for CDP-diacylglycerol that takes place in the endoplasmic reticulum. This second route may supplement this pathway. All membrane-localized enzymes are coloured dark green in the image. First, dihydroxyacetone phosphate (or glycerone phosphate) from glycolysis is used by the cytosolic enzyme glycerol-3-phosphate dehydrogenase [NAD(+)] to synthesize sn-glycerol 3-phosphate. Second, the mitochondrial outer membrane enzyme glycerol-3-phosphate acyltransferase esterifies an acyl-group to the sn-1 position of sn-glycerol 3-phosphate to form 1-acyl-sn-glycerol 3-phosphate (lysophosphatidic acid or LPA). Third, the enzyme 1-acyl-sn-glycerol-3-phosphate acyltransferase converts LPA into phosphatidic acid (PA or 1,2-diacyl-sn-glycerol 3-phosphate) by esterifying an acyl-group to the sn-2 position of the glycerol backbone. PA is then transferred to the inner mitochondrial membrane to continue cardiolipin synthesis. Fourth, magnesium-dependent phosphatidate cytidylyltransferase catalyzes the conversion of PA into CDP-diacylglycerol. Fifth, CDP-diacylglycerol--glycerol-3-phosphate 3-phosphatidyltransferase synthesizes phosphatidylglycerophosphate (PGP). Sixth, phosphatidylglycerophosphatase and protein-tyrosine phosphatase dephosphorylates PGP to form phosphatidylglycerol (PG). Last, cardiolipin synthase catalyzes the synthesis of cardiolipin by transferring a phosphatidyl group from a second CDP-diacylglycerol to PG. It requires a divalent metal cation cofactor.

References
PMID 15057822, PMID 22673903, PMID 15489334, PMID 15632090